Purine metabolism in an organism or community that the file does not name
Subsystem of BPE_RA1 (Devlin-Moyer/macaw), a genome-scale metabolic model of an organism or community that the file does not name. It holds 60 reactions and 39 genes.

1. ATP phosphohydrolase, EC 3.6.1.3, 3.6.1.5, 3.6.1.8, 3.6.1.15
   H2O + ATP -> ADP + Orthophosphate  (system)
   Genes: BP2860 or BP2722 or BP2481

2. ATP diphosphate-lyase (cyclizing; 3',5'-cyclic-AMP-forming), EC 4.6.1.1
   ATP -> Diphosphate + 3',5'-Cyclic AMP  (system)
   Genes: BP0760

3. adenosine 3',5'-phosphate 5'-nucleotidohydrolase, EC 3.1.4.17, 3.1.4.53
   H2O + 3',5'-Cyclic AMP -> AMP  (system)
   Genes: BP0123 or BP3747

4. P1,P4-bis(5'-adenosyl)-tetraphosphate nucleotidebisphosphohydrolase, EC 3.6.1.41
   H2O + P1,P4-Bis(5'-adenosyl)tetraphosphate -> 2 ADP  (system)
   Genes: BP0324

5. ATP:AMP phosphotransferase, EC 2.7.4.3
   ATP + AMP <-> 2 ADP  (system)
   Genes: BP2769

6. AMP phosphoribohydrolase, EC 3.2.2.4
   H2O + AMP -> D-Ribose 5-phosphate + Adenine  (system)
   Genes: BP1583

7. AMP:diphosphate phospho-D-ribosyltransferase, EC 2.4.2.7, 2.4.2.8
   Diphosphate + AMP <-> 5-Phospho-alpha-D-ribose 1-diphosphate + Adenine  (system)
   Genes: BP0264

8. 5-phosphoribosylamine:diphosphate phospho-alpha-D-ribosyltransferase (glutamate-amidating), EC 2.4.2.14
   Diphosphate + L-Glutamate + 5-Phosphoribosylamine <-> H2O + L-Glutamine + 5-Phospho-alpha-D-ribose 1-diphosphate  (system)
   Genes: BP1415

9. Xanthosine-5'-phosphate:L-glutamine amido-ligase (AMP-forming), EC 6.3.5.2
   H2O + ATP + L-Glutamine + Xanthosine 5'-phosphate <-> Diphosphate + AMP + L-Glutamate + GMP  (system)
   Genes: BP2624

10. 5'-Phosphoribosylformylglycinamide:L-glutamine amido-ligase (ADP-forming), EC 6.3.5.3
   H2O + ATP + L-Glutamine + 5'-Phosphoribosyl-N-formylglycinamide <-> ADP + Orthophosphate + L-Glutamate + 2-(Formamido)-N1-(5'-phosphoribosyl)acetamidine  (system)
   Genes: BP2668

11. 2-(Formamido)-N1-(5-phosphoribosyl)acetamidine cyclo-ligase (ADP-forming), EC 6.3.3.1
   ATP + 2-(Formamido)-N1-(5'-phosphoribosyl)acetamidine <-> ADP + Orthophosphate + Aminoimidazole ribotide  (system)
   Genes: BP0242

12. 5-amino-1-(5-phospho-D-ribosyl)imidazole:carbon-dioxide ligase (ADP-forming), EC 6.3.4.18
   ATP + HCO3- + Aminoimidazole ribotide <-> ADP + Orthophosphate + 5-Carboxyamino-1-(5-phospho-D-ribosyl)imidazole  (system)
   Genes: BP1527

13. 5-carboxyamino-1-(5-phospho-D-ribosyl)imidazole carboxymutase, EC 5.4.99.18
   5-Carboxyamino-1-(5-phospho-D-ribosyl)imidazole <-> 1-(5-Phospho-D-ribosyl)-5-amino-4-imidazolecarboxylate  (system)
   Genes: BP1526

14. 1-(5-Phosphoribosyl)-5-amino-4-carboxyimidazole:L-aspartate ligase (ADP-forming), EC 6.3.2.6
   ATP + L-Aspartate + 1-(5-Phospho-D-ribosyl)-5-amino-4-imidazolecarboxylate <-> ADP + Orthophosphate + 1-(5'-Phosphoribosyl)-5-amino-4-(N-succinocarboxamide)-imidazole  (system)
   Genes: BP1521

15. 1-(5'-Phosphoribosyl)-5-amino-4-(N-succinocarboxamide)-imidazole AMP-lyase, EC 4.3.2.2
   1-(5'-Phosphoribosyl)-5-amino-4-(N-succinocarboxamide)-imidazole <-> Fumarate + 1-(5'-Phosphoribosyl)-5-amino-4-imidazolecarboxamide  (system)
   Genes: BP2890

16. N6-(1,2-dicarboxyethyl)AMP AMP-lyase (fumarate-forming), EC 4.3.2.2
   N6-(1,2-Dicarboxyethyl)-AMP <-> AMP + Fumarate  (system)
   Genes: BP2890

17. 1-(5'-Phosphoribosyl)-5-amino-4-imidazolecarboxamide:pyrophosphate phosphoribosyltransferase, EC 2.4.2.7
   Diphosphate + 1-(5'-Phosphoribosyl)-5-amino-4-imidazolecarboxamide <-> 5-Phospho-alpha-D-ribose 1-diphosphate + 5-Amino-4-imidazolecarboxyamide  (system)
   Genes: BP0264

18. GMP:diphosphate 5-phospho-alpha-D-ribosyltransferase, EC 2.4.2.7, 2.4.2.8, 2.4.2.22
   Diphosphate + GMP <-> 5-Phospho-alpha-D-ribose 1-diphosphate + Guanine  (system)
   Genes: BP0264

19. 10-Formyltetrahydrofolate:5'-phosphoribosyl-5-amino-4-imidazolecarboxamide formyltransferase, EC 2.1.2.3
   10-Formyltetrahydrofolate + 1-(5'-Phosphoribosyl)-5-amino-4-imidazolecarboxamide <-> Tetrahydrofolate + 1-(5'-Phosphoribosyl)-5-formamido-4-imidazolecarboxamide  (system)
   Genes: BP3416

20. 10-Formyltetrahydrofolate:5'-phosphoribosylglycinamide formyltransferase, EC 2.1.2.2
   10-Formyltetrahydrofolate + 5'-Phosphoribosylglycinamide <-> Tetrahydrofolate + 5'-Phosphoribosyl-N-formylglycinamide  (system)
   Genes: BP0702

21. IMP 1,2-hydrolase (decyclizing), EC 2.1.2.3, 3.5.4.10
   H2O + IMP <-> 1-(5'-Phosphoribosyl)-5-formamido-4-imidazolecarboxamide  (system)
   Genes: BP3416

22. ATP:GMP phosphotransferase, EC 2.7.4.8
   ATP + GMP <-> ADP + GDP  (system)
   Genes: BP1578

23. guanosine 5'-monophosphate phosphohydrolase, EC 3.1.3.5
   H2O + GMP <-> Orthophosphate + Guanosine  (system)
   Genes: BP1719

24. Xanthosine-5'-phosphate:ammonia ligase (AMP-forming), EC 6.3.5.2
   ATP + Ammonia + Xanthosine 5'-phosphate <-> Diphosphate + AMP + GMP  (system)
   Genes: BP2624

25. adenosine 5'-monophosphate phosphohydrolase, EC 3.1.3.5
   H2O + AMP <-> Orthophosphate + Adenosine  (system)
   Genes: BP1719

26. ATP:GDP phosphotransferase, EC 2.7.4.6
   ATP + GDP <-> ADP + GTP  (system)
   Genes: BP2202

27. GTP diphosphohydrolase (diphosphate-forming);, EC 3.6.1.8, 3.6.1.-
   H2O + GTP -> Diphosphate + GMP  (system)
   Genes: BP1593

28. ATP:GTP 3'-diphosphotransferase, EC 2.7.6.5
   ATP + GTP -> AMP + Guanosine 3'-diphosphate 5'-triphosphate  (system)
   Genes: BP3587 or BP1576

29. guanosine 3'-diphosphate 5'-triphosphate 5'-phosphohydrolase, EC 3.6.1.11, 3.6.1.40
   H2O + Guanosine 3'-diphosphate 5'-triphosphate <-> Orthophosphate + Guanosine 3',5'-bis(diphosphate)  (system)
   Genes: BP1073

30. guanosine-3',5'-bis(diphosphate) 3'-diphosphohydrolase, EC 3.1.7.2
   H2O + Guanosine 3',5'-bis(diphosphate) <-> Diphosphate + GDP  (system)
   Genes: BP1576

31. GTP:pyruvate 2-O-phosphotransferase, EC 2.7.1.40
   Pyruvate + GTP <-> GDP + Phosphoenolpyruvate  (system)
   Genes: BP3333

32. dATP:pyruvate 2-O-phosphotransferase, EC 2.7.1.40
   Pyruvate + dATP <-> Phosphoenolpyruvate + dADP  (system)
   Genes: BP3333

33. dGTP:pyruvate 2-O-phosphotransferase, EC 2.7.1.40
   Pyruvate + dGTP <-> Phosphoenolpyruvate + dGDP  (system)
   Genes: BP3333

34. ATP:dGDP phosphotransferase, EC 2.7.4.6
   ATP + dGDP <-> ADP + dGTP  (system)
   Genes: BP2202

35. 2'-Deoxyguanosine 5'-triphosphate diphosphohydrolase, EC 3.6.1.-
   H2O + dGTP -> Diphosphate + dGMP  (system)
   Genes: BP1593

36. 2'-deoxyguanosine 5'-monophosphate phosphohydrolase, EC 3.1.3.5, 3.1.3.89
   H2O + dGMP <-> Orthophosphate + Deoxyguanosine  (system)
   Genes: BP1719

37. ATP:dGMP phosphotransferase, EC 2.7.4.8, 2.7.4.12
   ATP + dGMP <-> ADP + dGDP  (system)
   Genes: BP1578

38. 2'-Deoxyguanosine 5'-diphosphate:oxidized-thioredoxin 2'-oxidoreductase, EC 1.17.4.1
   H2O + Thioredoxin disulfide + dGDP <-> GDP + Thioredoxin  (system)
   Genes: BP2983 or BP2984

39. 2'-Deoxyadenosine 5'-diphosphate:oxidized-thioredoxin 2'-oxidoreductase, EC 1.17.4.1
   H2O + dADP + Thioredoxin disulfide <-> ADP + Thioredoxin  (system)
   Genes: BP2983 or BP2984

40. dGTP triphosphohydrolase, EC 3.1.5.1
   H2O + dGTP -> Deoxyguanosine + Triphosphate  (system)
   Genes: BP3658

41. ATP:dADP phosphotransferase, EC 2.7.4.6
   ATP + dADP <-> ADP + dATP  (system)
   Genes: BP2202

42. ATP:dAMP phosphotransferase, EC 2.7.4.3, 2.7.4.11
   ATP + dAMP <-> ADP + dADP  (system)
   Genes: BP2769

43. GTP diphosphate-lyase (cyclizing; 3',5'-cyclic-GMP-forming), EC 4.6.1.1, 4.6.1.2
   GTP -> Diphosphate + 3',5'-Cyclic GMP  (system)
   Genes: BP0760

44. ATP:sulfate adenylyltransferase, EC 2.7.7.4
   ATP + Sulfate <-> Diphosphate + Adenylyl sulfate  (system)
   Genes: BP0970A

45. ATP:IDP phosphotransferase, EC 2.7.4.6
   ATP + IDP <-> ADP + ITP  (system)
   Genes: BP2202

46. Inosine 5'-triphosphate pyrophosphohydrolase, EC 3.6.1.8, 3.6.1.-
   H2O + ITP -> Diphosphate + IMP  (system)
   Genes: BP1593

47. inosine 5'-monophosphate phosphohydrolase, EC 3.1.3.5, 3.1.3.99
   H2O + IMP <-> Orthophosphate + Inosine  (system)
   Genes: BP1719

48. IMP:NAD+ oxidoreductase, EC 1.1.1.205
   H2O + NAD+ + IMP <-> NADH + H+ + Xanthosine 5'-phosphate  (system)
   Genes: BP2625

49. xanthosine 5'-phosphate phosphohydrolase, EC 3.1.3.5
   H2O + Xanthosine 5'-phosphate <-> Orthophosphate + Xanthosine  (system)
   Genes: BP1719

50. IMP:L-aspartate ligase (GDP-forming), EC 6.3.4.4
   GTP + L-Aspartate + IMP <-> Orthophosphate + GDP + N6-(1,2-Dicarboxyethyl)-AMP  (system)
   Genes: BP2188

51. ADP-ribose ribophosphohydrolase, EC 3.6.1.13, 3.6.1.21, 3.6.1.53, 3.6.1.-
   H2O + ADP-ribose -> AMP + D-Ribose 5-phosphate  (system)
   Genes: BP1194

52. hypoxanthine:NAD+ oxidoreductase, EC 1.17.1.4
   H2O + NAD+ + Hypoxanthine <-> NADH + H+ + Xanthine  (system)
   Genes: BP2127

53. xanthine:NAD+ oxidoreductase, EC 1.17.1.4
   H2O + NAD+ + Xanthine <-> NADH + H+ + Urate  (system)
   Genes: BP2127

54. 2'-deoxyadenosine 5'-monophosphate phosphohydrolase, EC 3.1.3.5, 3.1.3.89
   H2O + dAMP <-> Orthophosphate + Deoxyadenosine  (system)
   Genes: BP1719

55. XTP pyrophosphohydrolase;, EC 3.6.1.66, 3.6.1.-
   H2O + XTP -> Diphosphate + Xanthosine 5'-phosphate  (system)
   Genes: BP1593

56. (S)-ureidoglycolate:NAD+ oxidoreductase, EC 1.1.1.154, 1.1.1.350
   NAD+ + (-)-Ureidoglycolate <-> NADH + H+ + Oxalureate  (system)
   Genes: BP2780 or BP0379

57. (S)-Ureidoglycolate:NADP+ oxidoreductase, EC 1.1.1.154
   NADP+ + (-)-Ureidoglycolate <-> NADPH + H+ + Oxalureate  (system)
   Genes: BP2780 or BP0379

58. ATP:dIDP phosphotransferase, EC 2.7.4.6
   ATP + dIDP <-> ADP + dITP  (system)
   Genes: BP2202

59. 2'-Deoxyinosine-5'-triphosphate pyrophosphohydrolase;, EC 3.6.1.66, 3.6.1.-
   H2O + dITP -> Diphosphate + 2'-Deoxyinosine 5'-phosphate  (system)
   Genes: BP1593

60. 5-Phospho-D-ribosylamine:glycine ligase (ADP-forming), EC 6.3.4.13
   ATP + Glycine + 5-Phosphoribosylamine <-> ADP + Orthophosphate + 5'-Phosphoribosylglycinamide  (system)
   Genes: BP2309

Genes: BP2860, BP2722, BP2481, BP0760, BP0324, BP2769, BP1583, BP1719, BP0264, BP0123, BP3747, BP2202, BP1578, BP1576, BP1593, BP3587, BP3333, BP0970A, BP1194, BP1415, BP2890, BP3416, BP2625, BP2188, BP2624, BP2127, BP3658, BP2983, BP2984, BP2780, BP0379, BP1073, BP2309, BP0242, BP0702, BP2668, BP1521, BP1527, BP1526